One subsystem of 762948.4 (emmamglass/Bacterial_Pathogens_GENRE_Database), a genome-scale metabolic model of Rothia dentocariosa ATCC 17931: 5 reactions and 2 genes.
The model file names no subsystems; reactions are grouped by the subsystem or pathway that their identifiers have in BiGG, VMH, KEGG or MetaCyc, so a group may be only a fragment of its pathway.
Gene identifiers with a prefix, such as sen:SACE_0713, appear to be sequence matches in KEGG and can belong to other species.

1. Erythromycin-D,Nadph:Oxygen Oxidoreductase (12-Hydroxylating), EC 1.14.13.154
   Erythromycin D → Erythromycin C  (cytosol)
   Genes: sen:SACE_0713

2. Erythromycin-B,Nadph:Oxygen Oxidoreductase (12-Hydroxylating), EC 1.14.13.154
   Erythromycin B → Abomacetin  (cytosol)
   Genes: sen:SACE_0713

3. rxn04365
   Megalomicin A → Megalomicin C1  (cytosol)
   Genes: ag:AAG13909

4. rxn04366
   Megalomicin A ⇌ Megalomicin C2  (cytosol)
   Genes: ag:AAG13909

5. rxn04364
   Megalomicin A → Megalomicin B  (cytosol)
   Genes: ag:AAG13909

Subsystem: Biosynthesis of 12-, 14- and 16-membered macrolides